Cofactor and Prosthetic Group Biosynthesis in Escherichia coli str. K-12 substr. MG1655 (part 1 of 2)
Subsystem of Orth2011_E.coli_MetabolicNetwork (findCP/findCPcli), a genome-scale metabolic model of Escherichia coli str. K-12 substr. MG1655. It holds 218 reactions and 127 genes.

1. acyl-carrier protein synthase, EC 2.7.8.7
   Coenzyme A → acyl carrier protein + H+ + Adenosine 3',5'-bisphosphate  (cytoplasm) Closed in the default model.

2. 4-amino-2-methyl-5-phosphomethylpyrimidine synthetase
   5-amino-1-(5-phospho-D-ribosyl)imidazole + H2O + Nicotinamide adenine dinucleotide → 4-Amino-2-methyl-5-phosphomethylpyrimidine + 2 Formate + 3 H+ + Nicotinamide adenine dinucleotide - reduced  (cytoplasm)
   Genes: thiC

3. phosphomethylpyrimidine kinase, EC 2.7.4.7
   4-Amino-2-methyl-5-phosphomethylpyrimidine + ATP → 2-Methyl-4-amino-5-hydroxymethylpyrimidine diphosphate + ADP  (cytoplasm)
   Genes: thiD

4. 2-Methyl-4-amino-5-hydroxymethylpyrimidine diphosphatase
   2-Methyl-4-amino-5-hydroxymethylpyrimidine diphosphate + H2O → 4-Amino-2-methyl-5-phosphomethylpyrimidine + H+ + Phosphate  (cytoplasm) Closed in the default model.

5. thiamine-phosphate diphosphorylase, EC 2.5.1.3
   2-Methyl-4-amino-5-hydroxymethylpyrimidine diphosphate + 4-Methyl-5-(2-phosphoethyl)-thiazole + H+ → Diphosphate + Thiamin monophosphate  (cytoplasm)
   Genes: thiE

6. thiamine-phosphate kinase, EC 2.7.4.16
   ATP + Thiamin monophosphate → ADP + Thiamine diphosphate  (cytoplasm)
   Genes: thiL

7. thiamin pyrophosphatase, EC 3.6.1, 3.6.1.-, 3.6.1.15
   H2O + Thiamine diphosphate → H+ + Phosphate + Thiamin monophosphate  (cytoplasm)
   Genes: nudJ Closed in the default model.

8. ThDP adenylyl transferase, EC 2.7.7
   ADP + H+ + Thiamine diphosphate → Phosphate  (cytoplasm) Closed in the default model.

9. aspartate 1-decarboxylase, EC 4.1.1.11, 4.1.1.15
   L-Aspartate + H+ → beta-Alanine + CO2  (cytoplasm)
   Genes: panD

10. pantothenate synthase, EC 6.3.2.1
   beta-Alanine + ATP + (R)-Pantoate → AMP + H+ + (R)-Pantothenate + Diphosphate  (cytoplasm)
   Genes: panC

11. pantothenate kinase, EC 2.7.1.33
   ATP + (R)-Pantothenate → D-4'-Phosphopantothenate + ADP + H+  (cytoplasm)
   Genes: coaA

12. phosphopantothenate-cysteine ligase, EC 6.3.2.5
   D-4'-Phosphopantothenate + CTP + L-Cysteine → N-((R)-4-Phosphopantothenoyl)-L-cysteine + CMP + H+ + Diphosphate  (cytoplasm)
   Genes: dfp

13. phosphopantothenoylcysteine decarboxylase, EC 4.1.1.36
   N-((R)-4-Phosphopantothenoyl)-L-cysteine + H+ → CO2 + Pantetheine 4'-phosphate  (cytoplasm)
   Genes: dfp

14. pantetheine-phosphate adenylyltransferase, EC 2.7.7.3
   ATP + H+ + Pantetheine 4'-phosphate → Dephospho-CoA + Diphosphate  (cytoplasm)
   Genes: coaD

15. dephospho-CoA kinase, EC 2.7.1.24
   ATP + Dephospho-CoA → ADP + Coenzyme A + H+  (cytoplasm)
   Genes: coaE

16. triphosphoribosyl-dephospho-CoA synthase, EC 2.4.2.52
   ATP + Dephospho-CoA → Adenine  (cytoplasm)
   Genes: citG Closed in the default model.

17. L-aspartate oxidase
   L-Aspartate + Ubiquinone-8 → H+ + Iminoaspartate + Ubiquinol-8  (cytoplasm)
   Genes: nadB Closed in the default model.

18. quinolinate synthase, EC 2.5.1.72
   Dihydroxyacetone phosphate + Iminoaspartate → 2 H2O + Phosphate + Quinolinate  (cytoplasm)
   Genes: nadA

19. nicotinate-nucleotide diphosphorylase (carboxylating), EC 2.4.2.19
   2 H+ + 5-Phospho-alpha-D-ribose 1-diphosphate + Quinolinate → CO2 + Nicotinate D-ribonucleotide + Diphosphate  (cytoplasm)
   Genes: nadC

20. Nicotinate-nucleotide dimethylbenzimidazole phosphoribosyltransferase, EC 2.4.2.21
   Nicotinate D-ribonucleotide → N1-(5-Phospho-alpha-D-ribosyl)-5,6-dimethylbenzimidazole + H+ + Nicotinate  (cytoplasm)
   Genes: cobT Closed in the default model.

21. alpha-ribazole 5-phosphate phosphatase, EC 3.1.3.73
   N1-(5-Phospho-alpha-D-ribosyl)-5,6-dimethylbenzimidazole + H2O → Phosphate + N1-(alpha-D-ribosyl)-5,6-dimethylbenzimidazole  (cytoplasm)
   Genes: cobC Closed in the default model.

22. Adenosylcobalamin 5'-phosphate synthase, EC 2.7.8.26
   Adenosine-GDP-cobinamide + N1-(alpha-D-ribosyl)-5,6-dimethylbenzimidazole → Adenosylcobalamin + GMP + H+  (cytoplasm)
   Genes: cobS Closed in the default model.

23. nicotinic acid mononucleotide pyrophosphorylase, EC 6.3.4.21
   ATP + H2O + Nicotinate + 5-Phospho-alpha-D-ribose 1-diphosphate → ADP + Nicotinate D-ribonucleotide + Phosphate + Diphosphate  (cytoplasm)
   Genes: pncB Closed in the default model.

24. L-aspartate oxidase
   L-Aspartate + Menaquinone 8 → H+ + Iminoaspartate + Menaquinol 8  (cytoplasm)
   Genes: nadB Closed in the default model.

25. L-aspartate oxidase, EC 1.5.99
   L-Aspartate + Fumarate → H+ + Iminoaspartate + Succinate  (cytoplasm)
   Genes: nadB Closed in the default model.

26. L-aspartate oxidase, EC 1.4.3.16
   L-Aspartate + O2 → Hydrogen peroxide + H+ + Iminoaspartate  (cytoplasm)
   Genes: nadB

27. Biotin sulfoxide reductase
   H+ + Nicotinamide adenine dinucleotide - reduced → Biotin + H2O + Nicotinamide adenine dinucleotide  (cytoplasm)
   Genes: bisC Closed in the default model.

28. Biotin sulfoxide reductase, EC 1.-.-.-
   H+ + Nicotinamide adenine dinucleotide phosphate - reduced → Biotin + H2O + Nicotinamide adenine dinucleotide phosphate  (cytoplasm)
   Genes: bisC Closed in the default model.

29. Cobinamide adenyltransferase, EC 2.5.1.17
   ATP + Cobinamide + H+ → Adenosyl cobinamide + Inorganic triphosphate  (cytoplasm)
   Genes: btuR Closed in the default model.

30. Adenosyl cobinamide kinase, EC 2.7.1.156
   Adenosyl cobinamide + ATP → Adenosyl cobinamide phosphate + ADP + H+  (cytoplasm)
   Genes: cobU Closed in the default model.

31. Adenosyl cobinamide phosphate guanyltransferase, EC 2.7.7.62
   Adenosyl cobinamide phosphate + GTP + H+ → Adenosine-GDP-cobinamide + Diphosphate  (cytoplasm)
   Genes: cobU Closed in the default model.

32. cob(I)alamin adenosyltransferase, EC 2.5.1.17
   ATP + Cob(I)alamin + H+ → Adenosylcobalamin + Inorganic triphosphate  (cytoplasm)
   Genes: btuR Closed in the default model.

33. cyclic pyranopterin monophosphate synthase, EC 4.1.99.18
   GTP + H2O → cyclic pyranopterin monophosphate + Diphosphate  (cytoplasm)

34. molybdopterin synthase
   cyclic pyranopterin monophosphate + Cu2+ + 2 MoaD Protein with thiocarboxylate → 5 H+ + 2 MoaD Protein with carboxylate + molybdopterin  (cytoplasm)

35. molybdopterin synthase sulfurylase
   ATP + H+ + MoaD Protein with carboxylate → MoaD Protein with bound AMP + Diphosphate  (cytoplasm)
   Genes: moeB

36. MoaD sulfuration (nadh, assumed)
   IscS with bound sulfur + MoaD Protein with bound AMP + Nicotinamide adenine dinucleotide - reduced → AMP + IscS sulfur acceptor protein + MoaD Protein with thiocarboxylate + Nicotinamide adenine dinucleotide  (cytoplasm)

37. ISC Cysteine desulfuration
   L-Cysteine + IscS sulfur acceptor protein → L-Alanine + IscS with bound sulfur  (cytoplasm)
   Genes: iscS

38. alanine transaminase
   L-Alanine + Pyridoxal 5'-phosphate → Pyridoxamine 5'-phosphate + Pyruvate  (cytoplasm)

39. hypothetical enyme, EC 3.1.3.74
   H2O + Pyridoxamine 5'-phosphate → Phosphate + Pyridoxamine  (cytoplasm) Closed in the default model.

40. pyridoxamine kinase, EC 2.7.1.35
   ATP + Pyridoxamine → ADP + H+ + Pyridoxamine 5'-phosphate  (cytoplasm)
   Genes: pdxK Closed in the default model.

41. pyridoxamine 5'-phosphate oxidase, EC 1.4.3.5
   H2O + O2 + Pyridoxamine 5'-phosphate → Hydrogen peroxide + Ammonium + Pyridoxal 5'-phosphate  (cytoplasm)
   Genes: pdxH Closed in the default model.

42. D-alanine transaminase
   D-Alanine + Pyridoxal 5'-phosphate → Pyridoxamine 5'-phosphate + Pyruvate  (cytoplasm)

43. 1-deoxy-D-xylulose 5-phosphate synthase, EC 2.2.1.7
   Glyceraldehyde 3-phosphate + H+ + Pyruvate → CO2 + 1-deoxy-D-xylulose 5-phosphate  (cytoplasm)
   Genes: dxs

44. 1-deoxy-D-xylulose reductoisomerase, EC 1.1.1.267
   1-deoxy-D-xylulose 5-phosphate + H+ + Nicotinamide adenine dinucleotide phosphate - reduced → 2-C-methyl-D-erythritol 4-phosphate + Nicotinamide adenine dinucleotide phosphate  (cytoplasm)
   Genes: dxr

45. 2-C-methyl-D-erythritol 4-phosphate cytidylyltransferase, EC 2.7.7.60
   2-C-methyl-D-erythritol 4-phosphate + CTP + H+ → 4-(cytidine 5'-diphospho)-2-C-methyl-D-erythritol + Diphosphate  (cytoplasm)
   Genes: ispD

46. 4-(cytidine 5'-diphospho)-2-C-methyl-D-erythritol kinase, EC 2.7.1.148
   4-(cytidine 5'-diphospho)-2-C-methyl-D-erythritol + ATP → 2-phospho-4-(cytidine 5'-diphospho)-2-C-methyl-D-erythritol + ADP + H+  (cytoplasm)
   Genes: ispE

47. 2-C-methyl-D-erythritol 2,4-cyclodiphosphate synthase, EC 4.6.1.12
   2-phospho-4-(cytidine 5'-diphospho)-2-C-methyl-D-erythritol → 2-C-methyl-D-erythritol 2,4-cyclodiphosphate + CMP  (cytoplasm)
   Genes: ispF

48. 2C-methyl-D-erythritol 2,4 cyclodiphosphate dehydratase
   2-C-methyl-D-erythritol 2,4-cyclodiphosphate + 2 Flavodoxin reduced + H+ → 2 flavodoxin semi oxidized + 1-hydroxy-2-methyl-2-(E)-butenyl 4-diphosphate + H2O  (cytoplasm)

49. 1-hydroxy-2-methyl-2-(E)-butenyl 4-diphosphate reductase (dmpp), EC 1.17.1.2
   1-hydroxy-2-methyl-2-(E)-butenyl 4-diphosphate + H+ + Nicotinamide adenine dinucleotide - reduced → Dimethylallyl diphosphate + H2O + Nicotinamide adenine dinucleotide  (cytoplasm)
   Genes: ispH

50. dimethylallyltranstransferase, EC 2.5.1.1
   Dimethylallyl diphosphate + Isopentenyl diphosphate → Geranyl diphosphate + Diphosphate  (cytoplasm)
   Genes: ispA

51. geranyltranstransferase, EC 2.5.1.10
   Geranyl diphosphate + Isopentenyl diphosphate → Farnesyl diphosphate + Diphosphate  (cytoplasm)
   Genes: ispA

52. Heme O synthase, EC 2.5.1.-
   Farnesyl diphosphate + H2O + Protoheme → Heme O + Diphosphate  (cytoplasm)
   Genes: cyoE Closed in the default model.

53. Octaprenyl pyrophosphate synthase, EC 2.5.1.90
   Farnesyl diphosphate + 5 Isopentenyl diphosphate → all-trans-Octaprenyl diphosphate + 5 Diphosphate  (cytoplasm)
   Genes: ispB

54. 1,4-dihydroxy-2-naphthoate octaprenyltransferase, EC 2.5.1.74
   1,4-Dihydroxy-2-naphthoate + H+ + all-trans-Octaprenyl diphosphate → 2-Demethylmenaquinol 8 + CO2 + Diphosphate  (cytoplasm)
   Genes: menA Closed in the default model.

55. S-adenosylmethione:2-demthylmenaquinole methyltransferase (menaquinone 8), EC 2.1.1.163
   2-Demethylmenaquinol 8 + S-Adenosyl-L-methionine → S-Adenosyl-L-homocysteine + H+ + Menaquinol 8  (cytoplasm)
   Genes: ubiE Closed in the default model.

56. Hydroxybenzoate octaprenyltransferase, EC 2.5.1.39
   4-Hydroxybenzoate + all-trans-Octaprenyl diphosphate → 3-Octaprenyl-4-hydroxybenzoate + Diphosphate  (cytoplasm)
   Genes: ubiA

57. Octaprenyl-hydroxybenzoate decarboxylase, EC 4.1.1.98
   3-Octaprenyl-4-hydroxybenzoate + H+ → 2-Octaprenylphenol + CO2  (cytoplasm)

58. 2-Octaprenylphenol hydroxylase
   2-Octaprenylphenol + 0.5 O2 → 2-Octaprenyl-6-hydroxyphenol  (cytoplasm)
   Genes: ubiB

59. 2-octaprenyl-6-hydroxyphenol methylase, EC 2.1.1.222
   2-Octaprenyl-6-hydroxyphenol + S-Adenosyl-L-methionine → 2-Octaprenyl-6-methoxyphenol + S-Adenosyl-L-homocysteine + H+  (cytoplasm)
   Genes: ubiG Closed in the default model.

60. 2-octaprenyl-6-methoxyphenol hydroxylase
   2-Octaprenyl-6-methoxyphenol + 0.5 O2 → 2-Octaprenyl-6-methoxy-1,4-benzoquinol  (cytoplasm)
   Genes: ubiH Closed in the default model.

61. 2-Octaprenyl-6-methoxy-benzoquinol methylase, EC 2.1.1.201
   2-Octaprenyl-6-methoxy-1,4-benzoquinol + S-Adenosyl-L-methionine → 2-Octaprenyl-3-methyl-6-methoxy- 1,4-benzoquinol + S-Adenosyl-L-homocysteine + H+  (cytoplasm)
   Genes: ubiE Closed in the default model.

62. 2-Octaprenyl-3-methyl-6-methoxy-1,4-benzoquinol hydroxylase
   2-Octaprenyl-3-methyl-6-methoxy- 1,4-benzoquinol + 0.5 O2 → 2-Octaprenyl-3-methyl-5-hydroxy-6-methoxy-1,4-benzoquinol  (cytoplasm)
   Genes: ubiF Closed in the default model.

63. 3-Dimethylubiquinonol 3-methyltransferase, EC 2.1.1.64
   2-Octaprenyl-3-methyl-5-hydroxy-6-methoxy-1,4-benzoquinol + S-Adenosyl-L-methionine → S-Adenosyl-L-homocysteine + H+ + Ubiquinol-8  (cytoplasm)
   Genes: ubiG Closed in the default model.

64. 2-Octaprenyl-3-methyl-6-methoxy-1,4-benzoquinol hydroxylase (anaerobic)
   2-Octaprenyl-3-methyl-6-methoxy- 1,4-benzoquinol + 2 ATP + 3 H2O + Nicotinamide adenine dinucleotide → 2-Octaprenyl-3-methyl-5-hydroxy-6-methoxy-1,4-benzoquinol + 2 ADP + 3 H+ + Nicotinamide adenine dinucleotide - reduced + 2 Phosphate  (cytoplasm) Closed in the default model.

65. 2-octaprenyl-6-methoxyphenol hydroxylase (anaerobic)
   2-Octaprenyl-6-methoxyphenol + 2 ATP + 3 H2O + Nicotinamide adenine dinucleotide → 2-Octaprenyl-6-methoxy-1,4-benzoquinol + 2 ADP + 3 H+ + Nicotinamide adenine dinucleotide - reduced + 2 Phosphate  (cytoplasm) Closed in the default model.

66. 2-Octaprenylphenol hydroxylase (anaerobic)
   2-Octaprenylphenol + 2 ATP + 3 H2O + Nicotinamide adenine dinucleotide → 2-Octaprenyl-6-hydroxyphenol + 2 ADP + 3 H+ + Nicotinamide adenine dinucleotide - reduced + 2 Phosphate  (cytoplasm) Closed in the default model.

67. Undecaprenyl diphosphate synthase, EC 2.5.1, 2.5.1.31, 2.5.1.
   Farnesyl diphosphate + 8 Isopentenyl diphosphate → 8 Diphosphate + Undecaprenyl diphosphate  (cytoplasm)
   Genes: ispU

68. isopentenyl-diphosphate D-isomerase, EC 5.3.3.2
   Isopentenyl diphosphate ⇌ Dimethylallyl diphosphate  (cytoplasm)
   Genes: idi

69. 1-hydroxy-2-methyl-2-(E)-butenyl 4-diphosphate reductase (ipdp), EC 1.17.1.2
   1-hydroxy-2-methyl-2-(E)-butenyl 4-diphosphate + H+ + Nicotinamide adenine dinucleotide - reduced → H2O + Isopentenyl diphosphate + Nicotinamide adenine dinucleotide  (cytoplasm)
   Genes: ispH

70. Pyridoxine 5'-phosphate synthase
   1-deoxy-D-xylulose 5-phosphate + Nicotinamide adenine dinucleotide + O-Phospho-4-hydroxy-L-threonine → CO2 + 2 H2O + H+ + Nicotinamide adenine dinucleotide - reduced + Pyridoxine 5'-phosphate + Phosphate  (cytoplasm)

71. pyridoxine 5'-phosphate oxidase (anaerboic
   Nicotinamide adenine dinucleotide + Pyridoxine 5'-phosphate → H+ + Nicotinamide adenine dinucleotide - reduced + Pyridoxal 5'-phosphate  (cytoplasm)

72. Pyridoxal 5-phosphate phosphatase, EC 3.1.3.74
   H2O + Pyridoxal 5'-phosphate → Phosphate + Pyridoxal  (cytoplasm) Closed in the default model.

73. pyridoxal kinase, EC 2.7.1.35
   ATP + Pyridoxal → ADP + H+ + Pyridoxal 5'-phosphate  (cytoplasm) Closed in the default model.

74. pyridoxine 5'-phosphate oxidase, EC 1.4.3.5
   O2 + Pyridoxine 5'-phosphate → Hydrogen peroxide + Pyridoxal 5'-phosphate  (cytoplasm)
   Genes: pdxH

75. Pyridoxine 5-phosphate phosphatase, EC 3.1.3.74
   H2O + Pyridoxine 5'-phosphate → Phosphate + Pyridoxine  (cytoplasm)
   Genes: ybhA Closed in the default model.

76. pyridoxine kinase, EC 2.7.1.35
   ATP + Pyridoxine → ADP + H+ + Pyridoxine 5'-phosphate  (cytoplasm)
   Genes: pdxK Closed in the default model.

77. thiazole phosphate synthesis
   ATP + dehydroglycine + 1-deoxy-D-xylulose 5-phosphate + H+ + IscS with bound sulfur + Nicotinamide adenine dinucleotide phosphate - reduced → 4-Methyl-5-(2-phosphoethyl)-thiazole + AMP + CO2 + 2 H2O + IscS sulfur acceptor protein + Nicotinamide adenine dinucleotide phosphate + Diphosphate  (cytoplasm)

78. 8-amino-7-oxononanoate synthase, EC 2.3.1.47
   L-Alanine + Pimeloyl-[acyl-carrier protein] → 8-Amino-7-oxononanoate + acyl carrier protein + CO2  (cytoplasm)
   Genes: bioF

79. adenosylmethionine-8-amino-7-oxononanoate transaminase, EC 2.6.1.62
   8-Amino-7-oxononanoate + S-Adenosyl-L-methionine → S-Adenosyl-4-methylthio-2-oxobutanoate + 7,8-Diaminononanoate  (cytoplasm)
   Genes: bioA

80. dethiobiotin synthase, EC 6.3.3.3
   ATP + CO2 + 7,8-Diaminononanoate → ADP + Dethiobiotin + 3 H+ + Phosphate  (cytoplasm)
   Genes: bioD

81. Biotin synthase
   [2Fe-2S] iron-sulfur cluster + S-Adenosyl-L-methionine + Dethiobiotin → [2Fe-1S] desulfurated iron-sulfur cluster + Biotin + 5'-Deoxyadenosine + H+ + L-Methionine  (cytoplasm)
   Genes: bioB

82. ISC [2Fe-2S] regeneration
   [2Fe-1S] desulfurated iron-sulfur cluster + IscS with bound sulfur + IscU scaffold protein → 4 H+ + IscS sulfur acceptor protein + IscU with bound [2Fe-2S] cluster  (cytoplasm)

83. ISC [2Fe-2S] Synthesis II
   Flavin adenine dinucleotide reduced + 2 Fe2+ + 2 IscS with bound sulfur + IscU with bound [2Fe-2S] cluster → Flavin adenine dinucleotide oxidized + 6 H+ + 2 IscS sulfur acceptor protein + IscU with two bound [2Fe-2S] clusters  (cytoplasm)

84. ISC [4Fe-4S] Reduction
   Flavin adenine dinucleotide reduced + 2 H+ + IscU with two bound [2Fe-2S] clusters → Flavin adenine dinucleotide oxidized + IscU with bound [4Fe-4S] cluster  (cytoplasm)
   Genes: iscU

85. ISC [4Fe-4S] Transfer
   4 H+ + IscU with bound [4Fe-4S] cluster → [4Fe-4S] iron-sulfur cluster + IscU scaffold protein  (cytoplasm)

86. iron-sulfur cluster damage (peroxide, spontaneous)
   2 [4Fe-4S] iron-sulfur cluster + Hydrogen peroxide + 2 H+ → 2 [3Fe-4S] damaged iron-sulfur cluster + 2 Fe3+ + 2 H2O  (cytoplasm)
   Genes: none (spontaneous)

87. iron-sulfur cluster repair
   [3Fe-4S] damaged iron-sulfur cluster + Fe2+ → [4Fe-4S] iron-sulfur cluster  (cytoplasm)
   Genes: ytfE

88. iron-sulfur cluster damage (nitrous oxide, spontaneous)
   2 [4Fe-4S] iron-sulfur cluster + 2 H+ → 2 [3Fe-4S] damaged iron-sulfur cluster + 2 Fe3+ + H2O  (cytoplasm)
   Genes: none (spontaneous)

89. Fe(III) reduction
   Flavin adenine dinucleotide reduced + 2 Fe3+ → Flavin adenine dinucleotide oxidized + 2 Fe2+ + 2 H+  (cytoplasm)
   Genes: fre Closed in the default model.

90. Ferrochelatase, EC 4.99.1.1
   Fe2+ + Protoporphyrin → 2 H+ + Protoheme  (cytoplasm)
   Genes: hemH

91. ISC [2Fe-2S] Synthesis
   Flavin adenine dinucleotide reduced + 2 Fe2+ + 2 IscS with bound sulfur + IscU scaffold protein → Flavin adenine dinucleotide oxidized + 6 H+ + 2 IscS sulfur acceptor protein + IscU with bound [2Fe-2S] cluster  (cytoplasm)

92. ISC [2Fe-2S] Transfer
   4 H+ + IscU with bound [2Fe-2S] cluster → [2Fe-2S] iron-sulfur cluster + IscU scaffold protein  (cytoplasm)

93. SUF [2Fe-2S] Synthesis
   ATP + Flavin adenine dinucleotide reduced + 2 Fe2+ + H2O + SufBCD scaffold complex + 2 SufSE with bound sulfur → ADP + Flavin adenine dinucleotide oxidized + 7 H+ + Phosphate + SufBCD with bound [2Fe-2S] cluster + 2 SufSE sulfur acceptor complex  (cytoplasm)

94. SUF [2Fe-2S] Synthesis II
   ATP + Flavin adenine dinucleotide reduced + 2 Fe2+ + H2O + SufBCD with bound [2Fe-2S] cluster + 2 SufSE with bound sulfur → ADP + Flavin adenine dinucleotide oxidized + 7 H+ + Phosphate + SufBCD with two bound [2Fe-2S] clusters + 2 SufSE sulfur acceptor complex  (cytoplasm) Closed in the default model.

95. SUF [4Fe-4S] Reduction
   Flavin adenine dinucleotide reduced + 2 H+ + SufBCD with two bound [2Fe-2S] clusters → Flavin adenine dinucleotide oxidized + SufBCD with bound [4Fe-4S] cluster  (cytoplasm) Closed in the default model.

96. SUF [4Fe-4S] Transfer
   4 H+ + SufBCD with bound [4Fe-4S] cluster → [4Fe-4S] iron-sulfur cluster + SufBCD scaffold complex  (cytoplasm) Closed in the default model.

97. Lipoate synthase
   [4Fe-4S] iron-sulfur cluster + 2 S-Adenosyl-L-methionine + H+ + Nicotinamide adenine dinucleotide + octanoate (protein bound) → [2Fe-2S] iron-sulfur cluster + 2 5'-Deoxyadenosine + 2 Fe2+ + lipoate (protein bound) + 2 L-Methionine + Nicotinamide adenine dinucleotide - reduced  (cytoplasm)
   Genes: lipA Closed in the default model.

98. 5'-deoxyadenosine nuclosidase
   5'-Deoxyadenosine + H2O → 5'-deoxyribose + Adenine  (cytoplasm)
   Genes: mtn

99. sirohydrochlorin ferrochelatase, EC 4.99.1.4
   Fe2+ + sirohydrochlorin → 3 H+ + Siroheme  (cytoplasm)
   Genes: cysG

100. SUF [2Fe-2S] regeneration
   [2Fe-1S] desulfurated iron-sulfur cluster + ATP + H2O + SufBCD scaffold complex + SufSE with bound sulfur → ADP + 5 H+ + Phosphate + SufBCD with bound [2Fe-2S] cluster + SufSE sulfur acceptor complex  (cytoplasm) Closed in the default model.

101. SUF [2Fe-2S] Transfer
   4 H+ + SufBCD with bound [2Fe-2S] cluster → [2Fe-2S] iron-sulfur cluster + SufBCD scaffold complex  (cytoplasm) Closed in the default model.

102. SUF Cysteine desulfuration
   L-Cysteine + SufSE sulfur acceptor complex → L-Alanine + SufSE with bound sulfur  (cytoplasm) Closed in the default model.

103. molybdopterin adenylyltransferase, EC 2.7.7.75
   ATP + H+ + molybdopterin → adenylated molybdopterin + Diphosphate  (cytoplasm)
   Genes: mog

104. bis-molybdenum cofactor synthase
   molybdenum cofactor + adenylated molybdopterin → AMP + bis-molybdenum cofactor + Cu2+  (cytoplasm)
   Genes: moeA

105. bis-molybdopterin guanine dinucleotide synthase (single GDP)
   bis-molybdenum cofactor + GTP + H+ → bis-molybdopterin mono-guanine dinucleotide + Diphosphate  (cytoplasm)

106. bis-molybdopterin guanine dinucleotide synthase
   bis-molybdopterin mono-guanine dinucleotide + GTP + H+ → bis-molybdopterin guanine dinucleotide + Diphosphate  (cytoplasm)

107. tungsten bispterin cofactor synthase
   adenylated molybdopterin + tungsten binding cofactor → AMP + tungsten bispterin cofactor + Cu2+  (cytoplasm)
   Genes: moeA Closed in the default model.

108. tungsten bispterin guanine dinucleotide synthase (single GDP)
   tungsten bispterin cofactor + GTP + H+ → tungsten bispterin cofactor mono-guanine dinucleotide + Diphosphate  (cytoplasm) Closed in the default model.